One subsystem of KB18 (AGStecher/OMM12-Resource), a genome-scale metabolic model of Acutalibacter muris: 3 reactions.

1. Propanoate:CoA ligase (AMP-forming), EC 6.2.1.17
   ATP + CoA + Propionate -> H+ + AMP + PPi + Propionyl-CoA  (cytosol)
   KEGG R00925; MetaNetX MNXR106753

2. ATP:propanoate adenylyltransferase, EC 6.2.1.17
   ATP + Propionate -> PPi + Propionyladenylate  (cytosol)
   KEGG R01354; MetaNetX MNXR106947

3. Propionyladenylate:CoA propionyltransferase, EC 6.2.1.17
   CoA + Propionyladenylate -> H+ + AMP + Propionyl-CoA  (cytosol)
   KEGG R00926; MetaNetX MNXR106754

Subsystem: acrylate degradation II